Pathway: Steroid degradation - Anaeromyxobacter sp. K
KEGG pathway ank00984
Organism: Anaeromyxobacter sp. K (Prokaryotes > Bacteria > Myxococcota > Anaeromyxobacter)
Projected from a reference pathway through KEGG orthologs, so not all of it need apply to this organism.
Only part of this genome's gene assignments is listed here.
Class: Metabolism > Xenobiotics biodegradation and metabolism

Reactions
- Cholesterol => Cholest-4-en-3-one. Cholesterol + Oxygen <=> Cholest-4-en-3-one + Hydrogen peroxide (R01459, EC 1.1.3.6). Catalysed by cholesterol oxidase: AnaeK_3180.
